One subsystem of Path2Models BMID000000142103, a genome-scale metabolic model of Pasteurella multocida subsp. multocida str. 3480: 10 reactions and 7 genes.
The model assigns no subsystems; reactions are grouped by the KEGG pathway of their KEGG reaction, so a group may be only a fragment of its pathway. Arrows are two-way because the pipeline did not curate directions.

reaction | equation | compartment | EC | gene rule | PMID
L-Isoleucine:oxygen oxidoreductase (deaminating) | H2O + L-isoleucine zwitterion + dioxygen <-> NH4(+) + hydrogen peroxide + (S)-3-methyl-2-oxovalerate | intracellular | 1.4.3.2 | NT08PM_0734 | -
L-Isoleucine:2-oxoglutarate aminotransferase | 2-oxoglutarate + L-isoleucine zwitterion <-> (S)-3-methyl-2-oxovalerate + L-glutamate | intracellular | 2.6.1.42, 2.6.1.67 | NT08PM_0734 | -
R07603 | 2 H(+) + (S)-3-methyl-2-oxovalerate + Thiamine diphosphate <-> CO(2) + 2-Methyl-1-hydroxybutyl-TPP | intracellular | 1.2.4.4 | NT08PM_0365 | -
R07604 | H(+) + [Dihydrolipoyllysine-residue (2-methylpropanoyl)transferase] S-(2-methylbutanoyl)dihydrolipoyllysine + Thiamine diphosphate <-> 2-Methyl-1-hydroxybutyl-TPP + Enzyme N6-(lipoyl)lysine | intracellular | 1.2.4.4 | NT08PM_0365 | -
enzyme N6-(dihydrolipoyl)lysine:NAD+ oxidoreductase | H(+) + NADH(2-) + Enzyme N6-(lipoyl)lysine <-> dihydrolipoylprotein + NAD(+) | intracellular | 1.8.1.4 | NT08PM_0365 or NT08PM_1047 or NT08PM_1048 or NT08PM_0363 or NT08PM_0364 | -
(S)-2-methylbutanoyl-CoA:enzyme N6-(dihydrolipoyl)lysine S-(2-methylbutanoyl)transferase | dihydrolipoylprotein + 2-methylbutanoyl-CoA <-> CoA + [Dihydrolipoyllysine-residue (2-methylpropanoyl)transferase] S-(2-methylbutanoyl)dihydrolipoyllysine | intracellular | 2.3.1.168 | NT08PM_0365 | -
L-leucine:NAD+ oxidoreductase (deaminating) | H(+) + NADH(2-) + NH4(+) + 4-methyl-2-oxopentanoate <-> L-leucine zwitterion + H2O + NAD(+) | intracellular | 1.4.1.9 | NT08PM_0734 | -
L-Leucine:2-oxoglutarate aminotransferase | 4-methyl-2-oxopentanoate + L-glutamate <-> L-leucine zwitterion + 2-oxoglutarate | intracellular | 2.6.1.42, 2.6.1.6, 2.6.1.67 | NT08PM_0734 | -
L-Valine:2-oxoglutarate aminotransferase | 3-methyl-2-oxobutanoate + L-glutamate <-> L-valine zwitterion + 2-oxoglutarate | intracellular | 2.6.1.42, 2.6.1.6 | NT08PM_0734 or NT08PM_1341 | -
L-Valine:NAD+ oxidoreductase(deaminating) | H(+) + NADH(2-) + NH4(+) + 3-methyl-2-oxobutanoate <-> L-valine zwitterion + H2O + NAD(+) | intracellular | 1.4.1.23, 1.4.1.9 | NT08PM_0734 or NT08PM_1341 | -

Subsystem: Valine, leucine and isoleucine degradation